Glycolysis / Gluconeogenesis in an organism or community that the file does not name
Subsystem of SRR9206317.asm1 (Gibbons-Lab/2021_microbiome_course_data), a genome-scale metabolic model of an organism or community that the file does not name. It holds 29 reactions and 36 genes.
The model file names no subsystems; reactions are grouped by the subsystem or pathway that their identifiers have in BiGG, VMH, KEGG or MetaCyc, so a group may be only a fragment of its pathway.

1. Alcohol dehydrogenase (ethanol, NADP), EC 1.1.1.1, 1.1.1.184, 1.1.1.2, 1.1.1.21, 1.1.1.71
   Ethanol + NADP+ <=> Acetaldehyde + H+ + NADPH  (cytosol)
   Genes: k141_0_54

2. Enolase, EC 4.2.1.11
   D-Glycerate 2-phosphate <=> H2O + Phosphoenolpyruvate  (cytosol)
   Genes: k141_6_47

3. Pyruvate kinase, EC 2.7.1.40
   ADP + H+ + Phosphoenolpyruvate => ATP + Pyruvate  (cytosol)
   Genes: k141_11_57 or k141_25_8

4. L-lactate dehydrogenase, EC 1.1.1.27
   L-Lactate + NAD+ <=> H+ + NADH + Pyruvate  (cytosol)
   Genes: k141_6_26

5. Pyruvate dehydrogenase, EC 1.2.1.51, 1.2.4.1, 1.8.1.4, 2.3.1.12
   CoA + NAD+ + Pyruvate => Acetyl-CoA + CO2 + NADH  (cytosol)
   Genes: k141_59_172 or k141_60_3

6. Pyruvate-ferredoxin oxidoreductase, EC 1.2.7.1, 1.2.7.11
   CoA + 2 Oxidized ferredoxin + Pyruvate => Acetyl-CoA + CO2 + 2 Reduced ferredoxin + H+  (cytosol)
   Genes: k141_11_28 or (k141_11_28 and k141_59_154 and k141_59_155 and k141_59_156)

7. Phosphoenolpyruvate synthase, EC 2.7.9.2
   ATP + H2O + Pyruvate => AMP + 2 H+ + Phosphoenolpyruvate + Phosphate  (cytosol)
   Genes: k141_43_62

8. Glucose-1-phosphatase, EC 3.1.3.10
   D-Glucose 1-phosphate + H2O => D-Glucose + Phosphate  (cytosol)
   Genes: k141_22_20

9. Aldose 1-epimerase (glucose)
   D-Glucose (glc__bD_c) <=> D-Glucose (glc__D_c)  (cytosol)
   Genes: k141_31_22

10. Hexokinase (D-glucose:ATP), EC 2.7.1.1, 2.7.1.2
   ATP + D-Glucose => ADP + D-Glucose 6-phosphate + H+  (cytosol)
   Genes: k141_60_129 or k141_6_311

11. Glucose-6-phosphate phosphatase, EC 3.1.3.58, 3.1.3.9
   D-Glucose 6-phosphate + H2O => D-Glucose + Phosphate  (cytosol)
   Genes: k141_22_20

12. Glucose-6-phosphate isomerase, EC 5.3.1.9
   D-Glucose 6-phosphate <=> D-Fructose 6-phosphate  (cytosol)
   Genes: k141_0_188

13. Fructose 6-phosphate aldolase, EC 4.1.2
   D-Fructose 6-phosphate <=> Dihydroxyacetone + Glyceraldehyde 3-phosphate  (cytosol)
   Genes: k141_37_1

14. Fructose-bisphosphate aldolase, EC 4.1.2.13
   D-Fructose 1,6-bisphosphate <=> Dihydroxyacetone phosphate + Glyceraldehyde 3-phosphate  (cytosol)
   Genes: k141_59_118 or k141_6_135

15. Triose-phosphate isomerase, EC 5.3.1.1
   Dihydroxyacetone phosphate <=> Glyceraldehyde 3-phosphate  (cytosol)
   Genes: k141_38_395 or k141_38_78

16. Glyceraldehyde-3-phosphate dehydrogenase, EC 1.2.1.12, 1.2.1.59
   Glyceraldehyde 3-phosphate + NAD+ + Phosphate <=> 3-Phospho-D-glyceroyl phosphate + H+ + NADH  (cytosol)
   Genes: k141_33_68

17. Phosphoglycerate kinase, EC 2.7.2.3
   3-Phospho-D-glycerate + ATP <=> 3-Phospho-D-glyceroyl phosphate + ADP  (cytosol)
   Genes: k141_38_78

18. Glucose 6 phosphate isomerase, EC 5.3.1.9
   Beta D glucose 6 phosphate <=> D-Fructose 6-phosphate  (cytosol)
   Genes: k141_0_188

19. Phosphofructokinase, EC 2.7.1.11
   ATP + D-Fructose 6-phosphate => ADP + D-Fructose 1,6-bisphosphate + H+  (cytosol)
   Genes: k141_0_85 or k141_22_144 or (k141_0_85 and k141_22_144)

20. Fructose-bisphosphatase, EC 3.1.3.11
   D-Fructose 1,6-bisphosphate + H2O => D-Fructose 6-phosphate + Phosphate  (cytosol)
   Genes: k141_11_34

21. Glucose-6-phosphateisomerase,glycosome
   Alpha-D-glucose 6 phosphate <=> D-Fructose 6-phosphate  (cytosol)
   Genes: k141_0_188

22. Phosphofructokinase (ppi-dependent, EC 2.7.1.90
   D-Fructose 1,6-bisphosphate + H+ + Phosphate => D-Fructose 6-phosphate + Diphosphate  (cytosol)
   Genes: k141_22_144

23. Glucose-1-phosphatase, EC 3.1.3.10
   D-Glucose 1-phosphate + H2O => D-Glucose + Phosphate  (periplasm)
   Genes: k141_46_44

24. Glycine-cleavage complex, EC 1.8.1.4
   Dihydrolipolprotein H2S2X + NAD+ => H+ + Lipoylprotein S2X + NADH  (cytosol)
   Genes: k141_59_172 or k141_60_3 or (k141_59_172 and k141_60_3) or (k141_59_172 and k141_6_25 and k141_6_86)

25. Phosphoenolpyruvate carboxykinase (GTP), EC 4.1.1.32
   GTP + Oxaloacetate => CO2 + GDP + Phosphoenolpyruvate  (cytosol)
   Genes: k141_6_275

26. Phosphoglucomutase, EC 5.4.2.2, 5.4.2.5
   D-Glucose 1-phosphate <=> Alpha-D-glucose 6 phosphate  (cytosol)
   Genes: k141_59_188

27. Phosphoglycerate mutase, EC 5.4.2.1, 5.4.2.11, 5.4.2.12
   D-Glycerate 2-phosphate <=> 3-Phospho-D-glycerate  (cytosol)
   Genes: k141_22_61 or k141_59_116

28. 1,4-alpha-glucan branching enzyme (glycogen -> bglycogen), EC 2.4.1.18
   Glycogen C6H10O5 => Branching glycogen  (cytosol)
   Genes: k141_22_245 or k141_29_12

29. Glycogen debranching enzyme (bglycogen -> glycogen), EC 2.4.1.18
   Branching glycogen => Glycogen C6H10O5  (cytosol)
   Genes: k141_38_423

Genes: k141_0_54, k141_6_47, k141_37_1, k141_59_118, k141_6_135, k141_11_34, k141_22_20, k141_46_44, k141_0_188, k141_31_22, k141_33_68, k141_59_172, k141_60_3, k141_6_25, k141_6_86, k141_22_245, k141_29_12, k141_38_423, k141_60_129, k141_6_311, k141_6_26, k141_6_275, k141_0_85, k141_22_144, k141_59_188, k141_38_78, k141_22_61, k141_59_116, k141_11_28, k141_59_154, k141_59_155, k141_59_156, k141_43_62, k141_11_57, k141_25_8, k141_38_395